Citrate cycle (TCA cycle) - Campylobacter jejuni subsp. jejuni MTVDSCj20
KEGG pathway cjv00020
Organism: Campylobacter jejuni subsp. jejuni MTVDSCj20 (Prokaryotes > Bacteria > Campylobacterota > Campylobacter)
The steps and any description are KEGG's general ones. This genome's genes are matched to them by orthology.
Class: Metabolism > Carbohydrate metabolism

The citrate cycle (TCA cycle, Krebs cycle) is an important aerobic pathway for the final steps of the oxidation of carbohydrates and fatty acids. The cycle starts with acetyl-CoA, the activated form of acetate, derived from glycolysis and pyruvate oxidation for carbohydrates and from beta oxidation of fatty acids. The two-carbon acetyl group in acetyl-CoA is transferred to the four-carbon compound of oxaloacetate to form the six-carbon compound of citrate. In a series of reactions two carbons in citrate are oxidized to CO2 and the reaction pathway supplies NADH for use in the oxidative phosphorylation and other metabolic processes. The pathway also supplies important precursor metabolites including 2-oxoglutarate. At the end of the cycle the remaining four-carbon part is transformed back to oxaloacetate. According to the genome sequence data, many organisms seem to lack genes for the full cycle, but contain genes for specific segments.

[Citrate cycle, first carbon oxidation, oxaloacetate => 2-oxoglutarate (module M00010, complete in this genome)]
Step 1: Oxaloacetate + Acetyl-CoA <=> Citrate. Citrate + CoA <=> Acetyl-CoA + H2O + Oxaloacetate (R00351, EC 2.3.3.1). Catalysed by citrate synthase: gltA (MTVDSCj20_1644).
Step 2: Citrate <=> Isocitrate. Citrate <=> cis-Aconitate + H2O (R01325, EC 4.2.1.3). Catalysed by aconitate hydratase 2 / 2-methylisocitrate dehydratase: acnB (MTVDSCj20_0840). Then: Isocitrate <=> cis-Aconitate + H2O (R01900, EC 4.2.1.3). Catalysed by aconitate hydratase 2 / 2-methylisocitrate dehydratase: acnB. Alternatively: Citrate <=> Isocitrate (R01324, EC 4.2.1.3). Catalysed by aconitate hydratase 2 / 2-methylisocitrate dehydratase: acnB.
Step 3: Isocitrate => 2-Oxoglutarate. Isocitrate + NADP+ <=> Oxalosuccinate + NADPH + H+ (R01899, EC 1.1.1.42). Catalysed by isocitrate dehydrogenase: icd (MTVDSCj20_0548). Then: Oxalosuccinate <=> 2-Oxoglutarate + CO2 (R00268, EC 1.1.1.42). Catalysed by isocitrate dehydrogenase: icd. Alternatively: Isocitrate + NADP+ <=> 2-Oxoglutarate + CO2 + NADPH + H+ (R00267, EC 1.1.1.42). Catalysed by isocitrate dehydrogenase: icd.

[Citrate cycle (TCA cycle, Krebs cycle) (module M00009, partly present)]
Step 1: Acetyl-CoA + Oxaloacetate <=> Citrate. Reaction R00351 (gltA), as in step 1 of module M00010.
Step 2: Citrate <=> Isocitrate. Reaction R01325 (acnB), as in step 2 of module M00010. Then: Reaction R01900 (acnB), as in step 2 of module M00010. Alternatively: Reaction R01324 (acnB), as in step 2 of module M00010.
Step 3: Isocitrate => 2-Oxoglutarate. Reaction R01899 (icd), as in step 3 of module M00010. Then: Reaction R00268 (icd), as in step 3 of module M00010. Alternatively: Reaction R00267 (icd), as in step 3 of module M00010.
Step 4: 2-Oxoglutarate + Enzyme N6-(lipoyl)lysine => [Dihydrolipoyllysine-residue succinyltransferase] S-succinyldihydrolipoyllysine. Reaction R00621 then R03316 or R01700. No gene is listed for this step.
Step 5: [Dihydrolipoyllysine-residue succinyltransferase] S-succinyldihydrolipoyllysine <=> Succinyl-CoA + Enzyme N6-(dihydrolipoyl)lysine. Reaction R02570. No gene is listed for this step.
Step 6: Enzyme N6-(dihydrolipoyl)lysine <=> Enzyme N6-(lipoyl)lysine. Reaction R07618. No gene is listed for this step.
* Alternative to steps 4-5: 2-Oxoglutarate <=> Succinyl-CoA. 2 Reduced ferredoxin + Succinyl-CoA + CO2 + 2 H+ <=> 2 Oxidized ferredoxin + 2-Oxoglutarate + CoA (R01197, EC 1.2.7.11, 1.2.7.3). Catalysed by 2-oxoglutarate/2-oxoacid ferredoxin oxidoreductase subunit alpha: oorA (MTVDSCj20_0553); 2-oxoglutarate/2-oxoacid ferredoxin oxidoreductase subunit beta: oorB (MTVDSCj20_0554); 2-oxoglutarate ferredoxin oxidoreductase subunit delta: oorD (MTVDSCj20_0552); 2-oxoglutarate ferredoxin oxidoreductase subunit gamma: oorC (MTVDSCj20_0555).
Step 7: Succinyl-CoA <=> Succinate. ATP + Succinate + CoA <=> ADP + Orthophosphate + Succinyl-CoA (R00405, EC 6.2.1.5). Catalysed by succinyl-CoA synthetase alpha subunit: sucD (MTVDSCj20_0551); succinyl-CoA synthetase beta subunit: sucC (MTVDSCj20_0550).
Step 8: Succinate <=> Fumarate. Quinone + Succinate <=> Hydroquinone + Fumarate (R02164, EC 1.3.5.1). Catalysed by succinate dehydrogenase flavoprotein subunit: frdA (MTVDSCj20_0379); succinate dehydrogenase iron-sulfur subunit: mfrB (MTVDSCj20_0412); succinate dehydrogenase cytochrome b subunit: mfrE (MTVDSCj20_0413); succinate dehydrogenase iron-sulfur subunit: frdB (MTVDSCj20_0380); succinate dehydrogenase subunit C: frdC (MTVDSCj20_0378).
Step 9: Fumarate <=> (S)-Malate. (S)-Malate <=> Fumarate + H2O (R01082, EC 4.2.1.2). Catalysed by fumarate hydratase, class II: fumC (MTVDSCj20_1346).
Step 10: (S)-Malate => Oxaloacetate. (S)-Malate + NAD+ <=> Oxaloacetate + NADH + H+ (R00342, EC 1.1.1.37). Catalysed by malate dehydrogenase: mdh (MTVDSCj20_0549). Alternatively: (S)-Malate + Quinone <=> Oxaloacetate + Hydroquinone (R00361, EC 1.1.5.4). Catalysed by malate dehydrogenase (quinone): mqo (MTVDSCj20_0363).

[Further reactions]
* Pyruvate <=> Acetyl-CoA. 2 Reduced ferredoxin + Acetyl-CoA + CO2 + 2 H+ <=> 2 Oxidized ferredoxin + Pyruvate + CoA (R01196, EC 1.2.7.1, 1.2.7.11). Catalysed by 2-oxoglutarate/2-oxoacid ferredoxin oxidoreductase subunit alpha: oorA; 2-oxoglutarate/2-oxoacid ferredoxin oxidoreductase subunit beta: oorB; pyruvate-ferredoxin/flavodoxin oxidoreductase: por (MTVDSCj20_1441).
* Oxaloacetate => Phosphoenolpyruvate. ATP + Oxaloacetate <=> ADP + Phosphoenolpyruvate + CO2 (R00341, EC 4.1.1.49). Catalysed by phosphoenolpyruvate carboxykinase (ATP): pckA (MTVDSCj20_0928).
* Pyruvate => Oxaloacetate. ATP + Pyruvate + HCO3- <=> ADP + Orthophosphate + Oxaloacetate (R00344, EC 6.4.1.1). Catalysed by pyruvate carboxylase subunit A: pycA (MTVDSCj20_1039); pyruvate carboxylase subunit B: pycB (MTVDSCj20_0929).

[Compounds on the reference map, across all species]
Pyruvate; Acetyl-CoA; 2-Oxoglutarate; Oxaloacetate; Succinate; Thiamin diphosphate; Phosphoenolpyruvate; Succinyl-CoA; Fumarate; (S)-Malate; Citrate; Isocitrate; cis-Aconitate; 2-(alpha-Hydroxyethyl)thiamine diphosphate; Oxalosuccinate; 3-Carboxy-1-hydroxypropyl-ThPP; Enzyme N6-(lipoyl)lysine; Enzyme N6-(dihydrolipoyl)lysine; [Dihydrolipoyllysine-residue succinyltransferase] S-succinyldihydrolipoyllysine; [Dihydrolipoyllysine-residue acetyltransferase] S-acetyldihydrolipoyllysine

[Modules complete in this genome]
* Citrate cycle, first carbon oxidation, oxaloacetate => 2-oxoglutarate (M00010)
* Gluconeogenesis, oxaloacetate => fructose-6P (M00003)
* Pyruvate oxidation, pyruvate => acetyl-CoA (M00307)

[Related pathways]
* Glycolysis / Gluconeogenesis; Fatty acid biosynthesis; Oxidative phosphorylation; Arginine biosynthesis; Alanine, aspartate and glutamate metabolism; Valine, leucine and isoleucine degradation; Tyrosine metabolism; D-Amino acid metabolism; Glyoxylate and dicarboxylate metabolism
